A KEGG organism pathway
Organism: Malus sylvestris (European crab apple) (Eukaryotes > Plants > Eudicots > Rose family) (part 10 of 13)
Projected from a reference pathway through KEGG orthologs, so not all of it need apply to this organism.

[Further reactions]
- Chitin <=> N-Acetyl-D-glucosamine. Chitin + H2O <=> N-Acetyl-D-glucosamine + Chitin (R01206, EC 3.2.1.14). Catalysed by chitinase: 126598574, 126602662, 126604085, 126604628, 126604980, 126614011, 126614012, 126617172, 126617191, 126619354, 126619359, 126619360, 126619717, 126620079, 126629335, 126629336, 126629988, 126630782, 126631859; basic endochitinase B: LOC126600559 (126600559), LOC126600567 (126600567), LOC126602333 (126602333).
- Chitin <=> Chitobiose. Chitin + H2O <=> Chitobiose + Chitin (R02334, EC 3.2.1.14). Catalysed by chitinase: 126598574, 126602662, 126604085, 126604628, 126604980, 126614011, 126614012, 126617172, 126617191, 126619354, 126619359, 126619360, 126619717, 126620079, 126629335, 126629336, 126629988, 126630782, 126631859; basic endochitinase B: LOC126600559, LOC126600567, LOC126602333.
- Chitobiose <=> N-Acetyl-D-glucosamine. Chitobiose + H2O <=> 2 N-Acetyl-D-glucosamine (R00022, EC 3.2.1.52). Catalysed by hexosaminidase: HEXO2, 126622899, 126629483.
- Protoporphyrin <=> Magnesium protoporphyrin. ATP + Protoporphyrin + Magnesium cation + H2O <=> ADP + Orthophosphate + Magnesium protoporphyrin + 2 H+ (R03877, EC 6.6.1.1). Catalysed by magnesium chelatase subunit D: ALB1 (126615049).
- Magnesium protoporphyrin <=> Magnesium protoporphyrin monomethyl ester. S-Adenosyl-L-methionine + Magnesium protoporphyrin <=> S-Adenosyl-L-homocysteine + Magnesium protoporphyrin monomethyl ester (R04237, EC 2.1.1.11). Catalysed by magnesium-protoporphyrin O-methyltransferase: 126600548.
- Links NADPH + Magnesium protoporphyrin monomethyl ester and NADP+ + Divinylprotochlorophyllide. Magnesium protoporphyrin monomethyl ester + 3 NADPH + 3 H+ + 3 Oxygen <=> Divinylprotochlorophyllide + 3 NADP+ + 5 H2O (R10068, EC 1.14.13.81). Catalysed by magnesium-protoporphyrin IX monomethyl ester (oxidative) cyclase: CRD1 (126592721).
- Chlorophyllide <=> Chlorophyll a. Chlorophyll a + H2O <=> Chlorophyllide + Phytol (R05618, EC 3.1.1.14). Catalysed by chlorophyllase: 126590478, LOC126595922 (126595922), LOC126616700 (126616700).
- Chlorophyllide <=> Chlorophyll a. Chlorophyllide + Phytyl diphosphate <=> Chlorophyll a + Diphosphate (R06284, EC 2.5.1.62). Catalysed by chlorophyll/bacteriochlorophyll a synthase: 126591890, 126619596.
- Heme <=> Heme O. Heme + H2O + trans,trans-Farnesyl diphosphate <=> Heme O + Diphosphate (R07411, EC 2.5.1.141). Catalysed by heme o synthase: 126632540.
- Heme O <=> Heme A. Heme O + H2O + 2 Acceptor <=> Heme A + 2 Reduced acceptor (R07412, EC 1.17.99.9). Catalysed by heme a synthase: 126609550.
- alpha-D-Ribose 1-phosphate <=> D-Ribose 5-phosphate (R01057, EC 5.4.2.2). Catalysed by phosphoglucomutase: LOC126606329, LOC126623623, LOC126629077.
- UMP <=> UTP. UTP + H2O <=> UMP + Diphosphate (R00662, EC 3.6.1.9). Catalysed by ectonucleotide pyrophosphatase/phosphodiesterase family member 1/3: 126605085, LOC126605522.
- UMP <=> Uridine. UMP + H2O <=> Uridine + Orthophosphate (R00963, EC 3.1.3.5). Catalysed by 5'/3'-nucleotidase: 126583145, 126597477, 126609388.
- UMP <=> Uracil. UMP + Diphosphate <=> Uracil + 5-Phospho-alpha-D-ribose 1-diphosphate (R00966, EC 2.4.2.9). Catalysed by uracil phosphoribosyltransferase: 126594191, 126618556.
- UMP <=> Uridine. UTP + Uridine <=> UDP + UMP (R00967). Catalysed by uridine kinase: LOC126582356, LOC126583782, LOC126589582, LOC126594917, LOC126599397, LOC126607494, LOC126612608, LOC126614980, LOC126627165.
- UMP <=> Uridine. GTP + Uridine <=> GDP + UMP (R00968, EC 2.7.1.48). Catalysed by uridine kinase: LOC126582356, LOC126583782, LOC126589582, LOC126594917, LOC126599397, LOC126607494, LOC126612608, LOC126614980, LOC126627165.
- UMP <=> Uridine. ITP + Uridine <=> IDP + UMP (R00970). Catalysed by uridine kinase: LOC126582356, LOC126583782, LOC126589582, LOC126594917, LOC126599397, LOC126607494, LOC126612608, LOC126614980, LOC126627165.
- UMP <=> Uridine. dGTP + Uridine <=> dGDP + UMP (R01880). Catalysed by uridine kinase: LOC126582356, LOC126583782, LOC126589582, LOC126594917, LOC126599397, LOC126607494, LOC126612608, LOC126614980, LOC126627165.
- UMP <=> Uridine. dTTP + Uridine <=> dTDP + UMP (R02097). Catalysed by uridine kinase: LOC126582356, LOC126583782, LOC126589582, LOC126594917, LOC126599397, LOC126607494, LOC126612608, LOC126614980, LOC126627165.
- UMP <=> Uridine. dCTP + Uridine <=> dCDP + UMP (R02327). Catalysed by uridine kinase: LOC126582356, LOC126583782, LOC126589582, LOC126594917, LOC126599397, LOC126607494, LOC126612608, LOC126614980, LOC126627165.
- UMP <=> Uridine. dUTP + Uridine <=> dUDP + UMP (R02332). Catalysed by uridine kinase: LOC126582356, LOC126583782, LOC126589582, LOC126594917, LOC126599397, LOC126607494, LOC126612608, LOC126614980, LOC126627165.
- Riboflavin <=> FMN. FMN + H2O <=> Riboflavin + Orthophosphate (R00548, EC 3.1.3.102, 3.1.3.2). Catalysed by tartrate-resistant acid phosphatase type 5: LOC126596097 (126596097), LOC126596098 (126596098), LOC126598527 (126598527), LOC126607613 (126607613), LOC126607621 (126607621), LOC126625807 (126625807); FMN hydrolase / 5-amino-6-(5-phospho-D-ribitylamino)uracil phosphatase: 126618592; riboflavin kinase / FMN hydrolase: FMN/FHY, 126612064, 126634287.
- FAD <=> FMN. FAD + H2O <=> AMP + FMN (R00160, EC 3.6.1.18, 3.6.1.9). Catalysed by ectonucleotide pyrophosphatase/phosphodiesterase family member 1/3: 126605085, LOC126605522; ADP-ribose/FAD diphosphatase: 126594388, 126600927.
- Thiamin diphosphate <=> Thiamin monophosphate. Thiamin diphosphate + H2O <=> Thiamin monophosphate + Orthophosphate (R00615, EC 3.6.1.15, 3.6.1.-). Catalysed by nucleoside-triphosphatase: 126605000; ribosome biogenesis GTPase / thiamine phosphate phosphatase: 126596982, 126608030.
- Thiamin diphosphate <=> Thiamin triphosphate. Thiamin diphosphate + ADP <=> Thiamin triphosphate + AMP (R11319, EC 2.7.4.3). Catalysed by adenylate kinase: 126593675, 126599682, AMK2, 126610954, 126614036, 126618840, 126626085, 126627369, 126630576, 126632127, 126633373, 126633570.
- 1-Phosphatidyl-D-myo-inositol <=> Inositol 1-phosphate. 1-Phosphatidyl-D-myo-inositol + H2O <=> Inositol 1-phosphate + 1,2-Diacyl-sn-glycerol (R03332, EC 3.1.4.11, 3.1.4.3). Catalysed by phospholipase C: LOC126588694 (126588694), LOC126589036 (126589036), 126598542, LOC126615199 (126615199), LOC126615335 (126615335), LOC126626450 (126626450), LOC126628042 (126628042), LOC126628043 (126628043); phosphatidylinositol phospholipase C, delta: 126589007, 126616546, 126623000.
- Inositol 1-phosphate <=> myo-Inositol. Inositol 1-phosphate + H2O <=> myo-Inositol + Orthophosphate (R01185, EC 3.1.3.25). Catalysed by myo-inositol-1(or 4)-monophosphatase: LOC126587265, LOC126623256; inositol-phosphate phosphatase / L-galactose 1-phosphate phosphatase: VTC4, LOC126621466; inositol-phosphate phosphatase / L-galactose 1-phosphate phosphatase / histidinol-phosphatase: 126623914.
- myo-Inositol + CDP-diacylglycerol <=> 1-Phosphatidyl-D-myo-inositol. CDP-diacylglycerol + myo-Inositol <=> CMP + 1-Phosphatidyl-D-myo-inositol (R01802, EC 2.7.8.11). Catalysed by CDP-diacylglycerol--inositol 3-phosphatidyltransferase: 126586339, PIS1 (126622025).
- 1-Phosphatidyl-D-myo-inositol <=> 1-Phosphatidyl-1D-myo-inositol 3-phosphate. ATP + 1-Phosphatidyl-D-myo-inositol <=> ADP + 1-Phosphatidyl-1D-myo-inositol 3-phosphate (R03362, EC 2.7.1.137). Catalysed by phosphatidylinositol 3-kinase: LOC126596522 (126596522), LOC126607932 (126607932).
- 1-Phosphatidyl-D-myo-inositol <=> 1-Phosphatidyl-1D-myo-inositol 3-phosphate. 1-Phosphatidyl-1D-myo-inositol 3-phosphate + H2O <=> 1-Phosphatidyl-D-myo-inositol + Orthophosphate (R03363, EC 3.1.3.67). Catalysed by phosphatidylinositol-3,4,5-trisphosphate 3-phosphatase and dual-specificity protein phosphatase PTEN: LOC126582177 (126582177), LOC126601241 (126601241), LOC126603828 (126603828), LOC126610990 (126610990), PEN2 (126620642).
- 1-Phosphatidyl-D-myo-inositol <=> 1-Phosphatidyl-1D-myo-inositol 4-phosphate. 1-Phosphatidyl-1D-myo-inositol 4-phosphate + H2O <=> 1-Phosphatidyl-D-myo-inositol + Orthophosphate (R11680, EC 3.1.3.-). Catalysed by phosphatidylinositol 4-phosphatase: LOC126581946 (126581946), 126592290, LOC126592398 (126592398), LOC126603548 (126603548), SAC8 (126619126).
- (GlcN)1 (Ino(acyl)-P)1 (Man)4 (EtN)1 (P)1 <=> (GlcN)1 (Ino(acyl)-P)1 (Man)4 (EtN)2 (P)2. Phosphatidylethanolamine + G00140 <=> 1,2-Diacyl-sn-glycerol + G00141 (R05923, EC 2.7.-.-). Catalysed by GPI ethanolamine phosphate transferase 2/3 subunit F: LOC126593459.
- (GlcN)1 (Ino(acyl)-P)1 (Man)4 (EtN)2 (P)2 <=> (GlcN)1 (Ino(acyl)-P)1 (Man)4 (EtN)3 (P)3. Phosphatidylethanolamine + G00141 <=> 1,2-Diacyl-sn-glycerol + G00151 (R05924, EC 2.7.-.-). Catalysed by GPI ethanolamine phosphate transferase 2/3 subunit F: LOC126593459; ethanolamine phosphate transferase 2 subunit G: 126603053.
- Menaquinone <=> Menaquinol. Menaquinone + H+ + NADH <=> Menaquinol + NAD+ (R02964, EC 1.6.5.2). Catalysed by NAD(P)H dehydrogenase (quinone): LOC126587302 (126587302), LOC126587799 (126587799), LOC126588275 (126588275), LOC126599179 (126599179), LOC126603921 (126603921), LOC126615343 (126615343), LOC126617401 (126617401), LOC126624347 (126624347).
- 2-Polyprenyl-6-methoxyphenol <=> 2-Polyprenyl-6-methoxy-1,4-benzoquinone. 2-Polyprenyl-6-methoxyphenol + Oxygen <=> 2-Polyprenyl-6-methoxy-1,4-benzoquinone + H2O (R08773, EC 1.14.13.-). Catalysed by 4-hydroxy-3-polyprenylbenzoate 5-hydroxylase / 2-methoxy-6-polyprenylphenol 4-hydroxylase: 126598321, 126626869.
- 2-Polyprenyl-6-methoxy-1,4-benzoquinone <=> 2-Polyprenyl-3-methyl-6-methoxy-1,4-benzoquinone. 2-Polyprenyl-6-methoxy-1,4-benzoquinone + S-Adenosyl-L-methionine <=> 2-Polyprenyl-3-methyl-6-methoxy-1,4-benzoquinone + S-Adenosyl-L-homocysteine (R08774). Catalysed by 2-methoxy-6-polyprenyl-1,4-benzoquinol methylase: 126597002, 126616395.
- L-Homocysteine <=> L-Methionine. S-Methyl-L-methionine + L-Homocysteine <=> 2 L-Methionine (R11063, EC 2.1.1.10). Catalysed by homocysteine S-methyltransferase: LOC126588352 (126588352), LOC126596560 (126596560), HMT-1 (126607260), LOC126615974 (126615974).
- UDP-N-acetylmuramoyl-L-alanyl-D-glutamyl-6-carboxy-L-lysyl-D-alanyl-D-alanine <=> Undecaprenyl-diphospho-N-acetylmuramoyl-L-alanyl-D-glutamyl-meso-2,6-diaminopimeloyl-D-alanyl-D-alanine. UDP-N-acetylmuramoyl-L-alanyl-D-glutamyl-6-carboxy-L-lysyl-D-alanyl-D-alanine + di-trans,poly-cis-Undecaprenyl phosphate <=> UMP + Undecaprenyl-diphospho-N-acetylmuramoyl-L-alanyl-D-glutamyl-meso-2,6-diaminopimeloyl-D-alanyl-D-alanine (R05630, EC 2.7.8.13). Catalysed by phospho-N-acetylmuramoyl-pentapeptide-transferase: 126623434.
- Undecaprenyl-diphospho-N-acetylmuramoyl-L-alanyl-D-glutamyl-meso-2,6-diaminopimeloyl-D-alanyl-D-alanine <=> Undecaprenyl-diphospho-N-acetylmuramoyl-(N-acetylglucosamine)-L-alanyl-D-glutamyl-meso-2,6-diaminopimeloyl-D-alanyl-D-alanine. Undecaprenyl-diphospho-N-acetylmuramoyl-L-alanyl-D-glutamyl-meso-2,6-diaminopimeloyl-D-alanyl-D-alanine + UDP-N-acetyl-alpha-D-glucosamine <=> Undecaprenyl-diphospho-N-acetylmuramoyl-(N-acetylglucosamine)-L-alanyl-D-glutamyl-meso-2,6-diaminopimeloyl-D-alanyl-D-alanine + UDP (R05032, EC 2.4.1.227). Catalysed by UDP-N-acetylglucosamine--N-acetylmuramyl-(pentapeptide) pyrophosphoryl-undecaprenol N-acetylglucosamine transferase: 126624953.
- UDP-glucose <=> D-Glucose 1-phosphate. UDP-glucose + H2O <=> UMP + D-Glucose 1-phosphate (R00287, EC 3.6.1.9). Catalysed by ectonucleotide pyrophosphatase/phosphodiesterase family member 1/3: 126605085, LOC126605522.
- Sucrose <=> D-Glucose + D-Fructose. Sucrose + H2O <=> D-Fructose + D-Glucose (R00801, EC 3.2.1.20, 3.2.1.26). Catalysed by alpha-glucosidase: 126587943, 126624027; beta-fructofuranosidase: 126583822, 126593994, 126598468, ATBETAFRUCT4 (126624995), 126627945, 126629235; beta-fructofuranosidase: LOC126588967 (126588967), LOC126591718 (126591718), LOC126594108 (126594108), LOC126597330 (126597330), LOC126601909 (126601909), LOC126603999 (126603999), LOC126607634 (126607634), LOC126614016 (126614016), LOC126615206 (126615206), LOC126619238 (126619238), A/N-INVB (126621630), LOC126631875 (126631875), LOC126632902 (126632902).
- alpha,alpha-Trehalose <=> D-Glucose. alpha,alpha-Trehalose + H2O <=> 2 D-Glucose (R00010, EC 3.2.1.28). Catalysed by alpha,alpha-trehalase: 126626291.
- UDP-glucose <=> Sucrose. UDP-glucose + D-Fructose <=> UDP + Sucrose (R00806, EC 2.4.1.13). Catalysed by sucrose synthase: SUS3 (126591295), 126596199, 126612519.
- UDP-glucose <=> alpha,alpha'-Trehalose 6-phosphate. UDP-glucose + alpha-D-Glucose 6-phosphate <=> UDP + alpha,alpha'-Trehalose 6-phosphate (R02737, EC 2.4.1.15). Catalysed by trehalose 6-phosphate synthase/phosphatase: 126582750, LOC126584148 (126584148), LOC126586151 (126586151), LOC126590025 (126590025), LOC126596318 (126596318), LOC126600792 (126600792), ATTPS6 (126607059), LOC126607665 (126607665), LOC126616497 (126616497), LOC126622209 (126622209), LOC126626042 (126626042), LOC126626221 (126626221), LOC146213570 (146213570).
- alpha,alpha'-Trehalose 6-phosphate <=> alpha,alpha-Trehalose. alpha,alpha'-Trehalose 6-phosphate + H2O <=> alpha,alpha-Trehalose + Orthophosphate (R02778, EC 3.1.3.12). Catalysed by trehalose 6-phosphate synthase/phosphatase: 126582750, LOC126584148, LOC126586151, LOC126590025, LOC126596318, LOC126600792, ATTPS6, LOC126607665, LOC126616497, LOC126622209, LOC126626042, LOC126626221, LOC146213570.
- Cellobiose <=> D-Glucose. Cellobiose + H2O <=> 2 D-Glucose (R00306, EC 3.2.1.21). Catalysed by beta-glucosidase: LOC126583184, LOC126583189, LOC126588793, LOC126588794, LOC126588795, LOC126588796, LOC126588797, LOC126588927, LOC126595006, LOC126595007, LOC126598722, LOC126601106, LOC126605631, LOC126605979, LOC126606403, LOC126614583, BGLU41, LOC126616547, LOC126617424, BGLU42, LOC126620605, LOC126620888, 126622909, LOC126627367; beta-glucosidase: 126582160, 126587216, 126589070, 126590797, 126590799, 126590800, 126600068, 126615080; beta-glucosidase: 126587993, 126589798, 126624806, 126625817.
- Cellulose <=> Cellodextrin. Cellulose + H2O <=> Cellulose + Cellodextrin (R11307, EC 3.2.1.4). Catalysed by endoglucanase: 126599189, GH9C1 (126606267), 126616751, 126617047, 126625601.
- Cellodextrin <=> Cellobiose. Cellodextrin + (n-2) H2O <=> (n-2) D-Glucose + Cellobiose (R02887, EC 3.2.1.21). Catalysed by beta-glucosidase: LOC126583184, LOC126583189, LOC126588793, LOC126588794, LOC126588795, LOC126588796, LOC126588797, LOC126588927, LOC126595006, LOC126595007, LOC126598722, LOC126601106, LOC126605631, LOC126605979, LOC126606403, LOC126614583, BGLU41, LOC126616547, LOC126617424, BGLU42, LOC126620605, LOC126620888, 126622909, LOC126627367; beta-glucosidase: 126582160, 126587216, 126589070, 126590797, 126590799, 126590800, 126600068, 126615080; beta-glucosidase: 126587993, 126589798, 126624806, 126625817.
- Cellodextrin <=> Cellobiose (R11308, EC 3.2.1.4). Catalysed by endoglucanase: 126599189, GH9C1, 126616751, 126617047, 126625601.
- 1,3-beta-D-Glucan <=> D-Glucose. 1,3-beta-D-Glucan + H2O <=> D-Glucose + 1,3-beta-D-Glucan (R00308, EC 3.2.1.39). Catalysed by glucan endo-1,3-beta-glucosidase 4: 126616481; glucan endo-1,3-beta-glucosidase 5/6: 126619814.
- beta-D-Glucoside <=> D-Glucose. beta-D-Glucoside + H2O <=> D-Glucose + ROH (R03527, EC 3.2.1.21). Catalysed by beta-glucosidase: LOC126583184, LOC126583189, LOC126588793, LOC126588794, LOC126588795, LOC126588796, LOC126588797, LOC126588927, LOC126595006, LOC126595007, LOC126598722, LOC126601106, LOC126605631, LOC126605979, LOC126606403, LOC126614583, BGLU41, LOC126616547, LOC126617424, BGLU42, LOC126620605, LOC126620888, 126622909, LOC126627367; beta-glucosidase: 126582160, 126587216, 126589070, 126590797, 126590799, 126590800, 126600068, 126615080; beta-glucosidase: 126587993, 126589798, 126624806, 126625817.
- UDP-glucuronate <=> UDP-apiose. UDP-glucuronate <=> UDP-apiose + CO2 (R01386). Catalysed by UDP-apiose/xylose synthase: 126590935, 126614569.
- D-Glucuronolactone <=> D-Glucarate. D-Glucuronolactone + NAD+ + 2 H2O <=> D-Glucarate + NADH + H+ (R02957, EC 1.2.1.3). Catalysed by aldehyde dehydrogenase (NAD+): 126585977, 126595990, 126600749, 126602230, 126602231, 126603976, 126604064, 126626217, 126632808; aldehyde dehydrogenase family 7 member A1: 126604407, 126607185.
- O-Succinyl-L-homoserine <=> 2-Oxobutanoate. O-Succinyl-L-homoserine + H2O <=> 2-Oxobutanoate + Succinate + Ammonia (R00999, EC 2.5.1.48). Catalysed by cystathionine gamma-synthase: 126583738, 126612033.
- O-Succinyl-L-homoserine <=> L-Homocysteine. O-Succinyl-L-homoserine + Hydrogen sulfide <=> L-Homocysteine + Succinate (R01288, EC 2.5.1.48). Catalysed by cystathionine gamma-synthase: 126583738, 126612033.
- (GlcNAc)3 (LFuc)1 (Man)3 (Asn)1 <=> (GlcNAc)3 (LFuc)2 (Man)3. GDP-L-fucose + G10770 <=> GDP + G05477 (R11318, EC 2.4.1.214). Catalysed by glycoprotein 3-alpha-L-fucosyltransferase: LOC126584694 (126584694), LOC126622413 (126622413).
- (GlcNAc)4 (Man)3 (Asn)1 <=> (GlcNAc)4 (Man)3 (Xyl)1 (Asn)1. UDP-D-xylose + G00015 <=> UDP + G00179 (R06016, EC 2.4.2.38). Catalysed by glycoprotein 2-beta-D-xylosyltransferase: XYLT (126614451).
- (GlcNAc)4 (Man)3 (Xyl)1 (Asn)1 <=> (GlcNAc)4 (LFuc)1 (Man)3 (Xyl)1 (Asn)1. GDP-L-fucose + G00179 <=> GDP + G13056 (R09318, EC 2.4.1.214). Catalysed by glycoprotein 3-alpha-L-fucosyltransferase: LOC126584694, LOC126622413.
- Indole-3-acetaldehyde <=> Indole-3-acetate. Indole-3-acetaldehyde + NAD+ + H2O <=> Indole-3-acetate + NADH + H+ (R02678, EC 1.2.1.3). Catalysed by aldehyde dehydrogenase (NAD+): 126585977, 126595990, 126600749, 126602230, 126602231, 126603976, 126604064, 126626217, 126632808; aldehyde dehydrogenase family 7 member A1: 126604407, 126607185.
- (Indol-3-yl)acetamide <=> Indole-3-acetate. (Indol-3-yl)acetamide + H2O <=> Indole-3-acetate + Ammonia (R03096, EC 3.5.1.4). Catalysed by amidase: 126586809.
- Indolylmethylthiohydroximate <=> Indolylmethyl-desulfoglucosinolate. Indolylmethylthiohydroximate + UDP-glucose <=> Indolylmethyl-desulfoglucosinolate + UDP (R08164, EC 2.4.1.195). Catalysed by N-hydroxythioamide S-beta-glucosyltransferase: 126608950.
- L-Tryptophan <=> Indolepyruvate. L-Tryptophan + Pyruvate <=> Indolepyruvate + L-Alanine (R10180, EC 2.6.1.99). Catalysed by L-tryptophan---pyruvate aminotransferase: 126597560.
- 3,4-Dihydroxy-L-phenylalanine <=> L-Tyrosine. Oxygen + 2 L-Tyrosine <=> 2 3,4-Dihydroxy-L-phenylalanine (R00031, EC 1.10.3.1). Catalysed by polyphenol oxidase: 126586436, 126587655.
- 3,4-Dihydroxy-L-phenylalanine <=> Dopaquinone. Oxygen + 2 3,4-Dihydroxy-L-phenylalanine <=> 2 Dopaquinone + 2 H2O (R00045, EC 1.10.3.1). Catalysed by polyphenol oxidase: 126586436, 126587655.
- Nicotinate D-ribonucleotide <=> Deamino-NAD+. Deamino-NAD+ + H2O <=> AMP + Nicotinate D-ribonucleotide (R03004, EC 3.6.1.22, 3.6.1.9). Catalysed by ectonucleotide pyrophosphatase/phosphodiesterase family member 1/3: 126605085, LOC126605522; NAD+ diphosphatase: LOC126593286 (126593286), LOC126602522 (126602522).
- Nicotinate D-ribonucleotide <=> Nicotinate D-ribonucleoside. Nicotinate D-ribonucleotide + H2O <=> Nicotinate D-ribonucleoside + Orthophosphate (R03346, EC 3.1.3.5, 3.1.3.-). Catalysed by 5'/3'-nucleotidase: 126583145, 126597477, 126609388; pyrimidine and pyridine-specific 5'-nucleotidase: 126634174.
- Nicotinate D-ribonucleoside <=> Nicotinate. Nicotinate D-ribonucleoside + H2O <=> Nicotinate + D-Ribose (R10046, EC 3.2.2.3). Catalysed by uridine nucleosidase: LOC126593873, LOC126600298, LOC126600536, LOC126603426.
- NAD+ <=> Nicotinamide. NAD+ + Histone N6-acetyl-L-lysine + H2O <=> Nicotinamide + Histone-L-lysine + O-Acetyl-ADP-ribose + H+ (R10633, EC 2.3.1.286). Catalysed by NAD-dependent protein deacetylase/lipoamidase sirtuin 4: SRT2 (126619273).
- NAD+ <=> Nicotinamide. NAD+ + Protein N6-acetyl-L-lysine + H2O <=> Nicotinamide + Protein lysine + O-Acetyl-ADP-ribose + H+ (R10634, EC 2.3.1.286). Catalysed by NAD-dependent protein deacetylase/lipoamidase sirtuin 4: SRT2.
- dGDP <=> dGTP. dGTP + Pyruvate <=> dGDP + Phosphoenolpyruvate (R01858, EC 2.7.1.40). Catalysed by pyruvate kinase: LOC126584805, LOC126586965, LOC126589368, LOC126593214, LOC126596075, PKP-ALPHA, LOC126599341, LOC126606939, LOC126608331, LOC126613745, LOC126616598, LOC126617154, LOC126622178, PKP3, LOC126628155, LOC126628156, LOC126629327.
- dGDP <=> dGMP. ATP + dGMP <=> ADP + dGDP (R02090, EC 2.7.4.8). Catalysed by guanylate kinase: 126593049, 126596822, 126599247, 126606373.
- dCDP <=> dCMP. ATP + dCMP <=> ADP + dCDP (R01665, EC 2.7.4.14). Catalysed by UMP-CMP kinase: 126619769, 126627839, 126628911, 126630681.
- dCDP <=> dCMP. dCDP + H2O <=> dCMP + Orthophosphate (R01667, EC 3.6.1.12). Catalysed by dCTP diphosphatase: 126585301, 126595804, 126598662, 126606679, 126618900, 126618902, 126618904, 126624627, 126626318.
- Links Enzyme N6-(lipoyl)lysine + 4-Methyl-2-oxopentanoate and [Dihydrolipoyllysine-residue (2-methylpropanoyl)transferase] S-(3-methylbutanoyl)dihydrolipoyllysine. 4-Methyl-2-oxopentanoate + Enzyme N6-(lipoyl)lysine <=> [Dihydrolipoyllysine-residue (2-methylpropanoyl)transferase] S-(3-methylbutanoyl)dihydrolipoyllysine + CO2 (R01702, EC 1.2.4.4). Catalysed by 2-oxoisovalerate dehydrogenase E1 component subunit alpha: LOC126604611, LOC126617794.
- 5alpha-Campestan-3-one <=> Campest-4-en-3-one. Campest-4-en-3-one + NADPH + H+ <=> 5alpha-Campestan-3-one + NADP+ (R07429, EC 1.3.1.22). Catalysed by steroid 5-alpha-reductase: DET2.
- 6-Deoxoteasterone <=> 6-Deoxocathasterone. 6-Deoxocathasterone + Oxygen <=> 6-Deoxoteasterone + H2O (R07448, EC 1.14.-.-). Catalysed by 3-epi-6-deoxocathasterone 23-monooxygenase: CYP90D1.
- 1,4-beta-D-Mannan <=> D-Mannose. 1,4-beta-D-Mannan + (n-1) H2O <=> n D-Mannose (R01332, EC 3.2.1.78). Catalysed by mannan endo-1,4-beta-mannosidase: 126582060, 126593089, 126603413, 126610158, 126610976, 126611824, 126619905, 126631633.
- GDP-mannose <=> GDP-L-gulose (R07672, EC 5.1.3.18). Catalysed by GDP-D-mannose 3', 5'-epimerase: 126593036, 126618813, 126618814.
- GDP-L-gulose <=> GDP-L-galactose (R07673, EC 5.1.3.-). Catalysed by GDP-D-mannose 3', 5'-epimerase: 126593036, 126618813, 126618814.
- Ascorbate <=> Dehydroascorbate. Oxygen + 2 Ascorbate <=> 2 Dehydroascorbate + 2 H2O (R00068, EC 1.10.3.3). Catalysed by L-ascorbate oxidase: 126588405, 126588408, 126591076, 126614330, 126614349.
- Ascorbate <=> Monodehydroascorbate. NAD+ + 2 Ascorbate <=> NADH + 2 Monodehydroascorbate + H+ (R00095, EC 1.6.5.4). Catalysed by monodehydroascorbate reductase (NADH): 126588664, 126593871, 126599571, MDAR6 (126600483), 126610556, 126614749.
- Ascorbate <=> Dehydroascorbate. Ascorbate + Hydrogen peroxide <=> Dehydroascorbate + 2 H2O (R00644, EC 1.11.1.11). Catalysed by L-ascorbate peroxidase: LOC126589851 (126589851), LOC126594449 (126594449), APX6 (126603873), LOC126604926 (126604926), LOC126604927 (126604927), LOC126613863 (126613863), LOC126615748 (126615748), APX2 (126617694), LOC126623325 (126623325), TAPX (126632506).
- Ascorbate <=> Dehydroascorbate. Dehydroascorbate + 2 Glutathione <=> Glutathione disulfide + Ascorbate (R01108, EC 1.8.5.1). Catalysed by glutathione dehydrogenase/transferase: LOC126583417 (126583417), LOC126622992 (126622992), LOC126628119 (126628119).
- Ascorbate <=> Monodehydroascorbate. 2 Ascorbate + Hydrogen peroxide <=> 2 Monodehydroascorbate + 2 H2O (R09540, EC 1.11.1.11). Catalysed by L-ascorbate peroxidase: LOC126589851, LOC126594449, APX6, LOC126604926, LOC126604927, LOC126613863, LOC126615748, APX2, LOC126623325, TAPX.
- Formate <=> CO2. Formate + NAD+ <=> H+ + CO2 + NADH (R00519, EC 1.17.1.9). Catalysed by formate dehydrogenase: 126583552.
- Oxalate <=> Oxalyl-CoA. ATP + Oxalate + CoA <=> AMP + Diphosphate + Oxalyl-CoA (R01558, EC 6.2.1.8). Catalysed by oxalate---CoA ligase: 126599714, 126625325.
- 4-Guanidinobutanamide <=> 4-Guanidinobutanoate. 4-Guanidinobutanamide + H2O <=> 4-Guanidinobutanoate + Ammonia (R03180, EC 3.5.1.4). Catalysed by amidase: 126586809.
- Indole <=> L-Tryptophan. L-Serine + Indole <=> L-Tryptophan + H2O (R00674, EC 4.2.1.20). Catalysed by tryptophan synthase alpha chain: 126585885, 126624650; tryptophan synthase beta chain: TSBTYPE2.
- Pyridoxal phosphate <=> Pyridoxamine phosphate. Pyridoxamine phosphate + H2O + Oxygen <=> Pyridoxal phosphate + Ammonia + Hydrogen peroxide (R00277, EC 1.4.3.5). Catalysed by pyridoxamine 5'-phosphate oxidase: 126621912.
- Pyridoxamine phosphate <=> Pyridoxamine. ATP + Pyridoxamine <=> ADP + Pyridoxamine phosphate (R02493, EC 2.7.1.35). Catalysed by pyridoxine kinase: SOS4.
- D-Gluconic acid <=> 6-Phospho-D-gluconate. ATP + D-Gluconic acid <=> ADP + 6-Phospho-D-gluconate (R01737, EC 2.7.1.12). Catalysed by gluconokinase: LOC126628718 (126628718), LOC126632957 (126632957).
- O-Phospho-L-serine <=> L-Cysteine. O-Phospho-L-serine + Hydrogen sulfide <=> L-Cysteine + Orthophosphate (R07274, EC 2.5.1.47). Catalysed by cysteine synthase: 126591078, 126592862, 126596040, 126608561, 126616039, 126620136, 126620138, OASB.
- N-Formyl-4-amino-5-aminomethyl-2-methylpyrimidine <=> 4-Amino-5-aminomethyl-2-methylpyrimidine. N-Formyl-4-amino-5-aminomethyl-2-methylpyrimidine + H2O <=> 4-Amino-5-aminomethyl-2-methylpyrimidine + Formate (R11313, EC 3.5.1.-). Catalysed by formylaminopyrimidine deformylase / aminopyrimidine aminohydrolase: LOC126608574 (126608574).
- 4-Amino-5-aminomethyl-2-methylpyrimidine <=> 4-Amino-5-hydroxymethyl-2-methylpyrimidine. 4-Amino-5-aminomethyl-2-methylpyrimidine + H2O <=> 4-Amino-5-hydroxymethyl-2-methylpyrimidine + Ammonia (R09993, EC 3.5.99.-). Catalysed by formylaminopyrimidine deformylase / aminopyrimidine aminohydrolase: LOC126608574; thiamine phosphate phosphatase / amino-HMP aminohydrolase: LOC126594182, LOC126620045, LOC126624249.
- Androstenedione <=> 5alpha-Androstane-3,17-dione. 5alpha-Androstane-3,17-dione + NADP+ <=> Androstenedione + NADPH + H+ (R10242, EC 1.3.1.22). Catalysed by 3-oxo-5-alpha-steroid 4-dehydrogenase 3 / polyprenol reductase: 126584942, 126624671.
- Estrone <=> Estradiol-17beta. Estradiol-17beta + NAD+ <=> Estrone + NADH + H+ (R02352, EC 1.1.1.62). Catalysed by 17beta-estradiol 17-dehydrogenase / very-long-chain 3-oxoacyl-CoA reductase: 126597273.
- Estriol <=> 16alpha-Hydroxyestrone. Estriol + NAD+ <=> 16alpha-Hydroxyestrone + NADH + H+ (R04681, EC 1.1.1.62). Catalysed by 17beta-estradiol 17-dehydrogenase / very-long-chain 3-oxoacyl-CoA reductase: 126597273.
- Estriol <=> 16alpha-Hydroxyestrone. Estriol + NADP+ <=> 16alpha-Hydroxyestrone + NADPH + H+ (R04682, EC 1.1.1.62). Catalysed by 17beta-estradiol 17-dehydrogenase / very-long-chain 3-oxoacyl-CoA reductase: 126597273.
- Estrone <=> Estradiol-17beta. Estradiol-17beta + NADP+ <=> Estrone + NADPH + H+ (R02353, EC 1.1.1.62). Catalysed by 17beta-estradiol 17-dehydrogenase / very-long-chain 3-oxoacyl-CoA reductase: 126597273.
- Thymidine <=> dTMP. ATP + Thymidine <=> ADP + dTMP (R01567, EC 2.7.1.21). Catalysed by thymidine kinase: 126587982, 126610785, 126634165.
- dTMP <=> dTDP. dTDP + H2O <=> dTMP + Orthophosphate (R02092, EC 3.6.1.5). Catalysed by apyrase: LOC126589858, LOC126596945, LOC126607129; apyrase: 126593669, 126599230.
- dTDP <=> dTTP. dTTP + H2O <=> dTDP + Orthophosphate (R02095, EC 3.6.1.5). Catalysed by apyrase: LOC126589858, LOC126596945, LOC126607129; apyrase: 126593669, 126599230.
- dTTP <=> dTMP. dTTP + H2O <=> dTMP + Diphosphate (R11323, EC 3.6.1.9). Catalysed by ectonucleotide pyrophosphatase/phosphodiesterase family member 1/3: 126605085, LOC126605522.
- Thymidine <=> dTMP. dTMP + H2O <=> Thymidine + Orthophosphate (R01569, EC 3.1.3.5, 3.1.3.89). Catalysed by 5'/3'-nucleotidase: 126583145, 126597477, 126609388; 5'-deoxynucleotidase: 126594899, 126597725, 126607502.
- 8-Amino-7-oxononanoate <=> 7,8-Diaminononanoate. Spermidine + 8-Amino-7-oxononanoate <=> N-(3-Aminopropyl)-4-aminobutanal + 7,8-Diaminononanoate (R13517, EC 2.6.1.127). Catalysed by bifunctional dethiobiotin synthetase / spermidine---8-amino-7-oxononanoate transaminase: BIO1.
- 7,8-Diaminononanoate <=> 8-Amino-7-(carboxyamino)nonanoate. 7,8-Diaminononanoate + CO2 <=> 8-Amino-7-(carboxyamino)nonanoate (R12933, EC 6.3.3.3). Catalysed by bifunctional dethiobiotin synthetase / spermidine---8-amino-7-oxononanoate transaminase: BIO1.
- Biotin <=> Biotinyl-5'-AMP. ATP + Biotin <=> Diphosphate + Biotinyl-5'-AMP (R01074, EC 6.3.4.10, 6.3.4.11, 6.3.4.15, 6.3.4.9). Catalysed by biotin---protein ligase: LOC126603611 (126603611), LOC126632037 (126632037).

Name of this pathway: Metabolic pathways - Malus sylvestris (European crab apple)
KEGG pathway msyl01100
